filtered-Reactions.tbl (DriesClose/Validation-PaRMMoSaHN): spermidine biosynthesis I
Organism: an organism or community that the file does not name
3 reactions and 1 gene.

- Putrescine + S-Adenosylmethioninamine <=> H+ + 5-Methylthioadenosine + Spermidine in the cytosol. S-Adenosylmethioninamine:putrescine 3-aminopropyltransferase (EC 2.5.1.16), encoded by OCPOBL_11145.
- S-Adenosylmethioninamine + Spermidine <=> H+ + 5-Methylthioadenosine + Spermine in the cytosol. S-adenosylmethioninamine:spermidine 3-aminopropyltransferase (EC 2.5.1.16), encoded by OCPOBL_11145.
- S-Adenosylmethioninamine + Cadaverine <=> H+ + 5-Methylthioadenosine + Aminopropylcadaverine in the cytosol. S-adenosylmethioninamine:cadaverine 3-aminopropyltransferase (EC 2.5.1.16), encoded by OCPOBL_11145.